Nucleotides in an organism or community that the file does not name
Subsystem of SRR9205582.asm1 (Gibbons-Lab/2021_microbiome_course_data), a genome-scale metabolic model of an organism or community that the file does not name. It holds 4 reactions and 3 genes.
The model file names no subsystems; reactions are grouped by the subsystem or pathway that their identifiers have in BiGG, VMH, KEGG or MetaCyc, so a group may be only a fragment of its pathway.

reaction | equation | compartment | EC | gene rule | PMID
ADKd: Adenylate kinase (d form) | DAMP + DATP ⇌ 2 DADP | cytosol | - | k141_126_46 | -
CPK1: Adenylate kinase | CMP + CTP ⇌ 2 CDP | cytosol | - | k141_126_46 | -
CYTK2_1: Adenylate kinase | CTP + DCMP ⇌ CDP + DCDP | cytosol | - | k141_126_46 | -
SADT: Sulfate adenylyltransferase | ATP + H+ + Sulfate → Adenosine 5'-phosphosulfate + Diphosphate | cytosol | 2.7.7.4 | k141_1701_77 and k141_1701_78 | -

Genes: k141_126_46, k141_1701_77, k141_1701_78